D-Amino acid metabolism - Pseudomonas putida KT2440
KEGG pathway ppu00470
Organism: Pseudomonas putida KT2440 (Prokaryotes > Bacteria > other Gammaproteobacteria > Pseudomonas)
Projected from a reference pathway through KEGG orthologs, so not all of it need apply to this organism.
Class: Metabolism > Metabolism of other amino acids

Hydroxyproline degradation, trans-4-hydroxy-L-proline => 2-oxoglutarate (module M00948, complete in this genome):
1) Hydroxyproline <=> cis-4-Hydroxy-D-proline (R03296, EC 5.1.1.8). Catalysed by 4-hydroxyproline epimerase: prpA (PP_1258).
2) cis-4-Hydroxy-D-proline => 1-Pyrroline-4-hydroxy-2-carboxylate. cis-4-Hydroxy-D-proline + Acceptor <=> 1-Pyrroline-4-hydroxy-2-carboxylate + Reduced acceptor (R11428, EC 1.5.99.-). Catalysed by D-hydroxyproline dehydrogenase: PP_1255.
3) 1-Pyrroline-4-hydroxy-2-carboxylate => 2,5-Dioxopentanoate. 1-Pyrroline-4-hydroxy-2-carboxylate + H2O <=> 2,5-Dioxopentanoate + Ammonia (R02280, EC 3.5.4.22). Catalysed by 1-pyrroline-4-hydroxy-2-carboxylate deaminase: PP_1257.
4) 2,5-Dioxopentanoate => 2-Oxoglutarate. 2,5-Dioxopentanoate + NADP+ + H2O <=> 2-Oxoglutarate + NADPH + H+ (R00264, EC 1.2.1.26). Catalysed by 2,5-dioxopentanoate dehydrogenase: PP_1256, PP_2585, PP_3602.

Further reactions:
- D-Arginine => 5-Guanidino-2-oxopentanoate. D-Arginine + Acceptor + H2O <=> 5-Guanidino-2-oxopentanoate + Ammonia + Reduced acceptor (R11018, EC 1.4.99.6). Catalysed by D-arginine dehydrogenase: dauA (PP_2246).
- L-Arginine <=> D-Arginine (R00567, EC 5.1.1.10). Catalysed by amino-acid racemase: alr (PP_3722).
- L-Alanine <=> D-Alanine (R00401, EC 5.1.1.1). Catalysed by alanine racemase: dadX (PP_5269).
- D-Alanine => D-Alanyl-D-alanine. ATP + 2 D-Alanine <=> ADP + Orthophosphate + D-Alanyl-D-alanine (R01150, EC 6.3.2.4). Catalysed by D-alanine-D-alanine ligase: ddlB (PP_1339), ddlA (PP_4346).
- L-Glutamine <=> D-Glutamine (R00579, EC 5.1.1.10). Catalysed by amino-acid racemase: alr.
- D-Glutamine => D-Glutamate. D-Glutamine + H2O <=> D-Glutamate + Ammonia (R01579, EC 3.5.1.38). Catalysed by glutamin-(asparagin-)ase: ansB (PP_2453).
- D-Glutamate => UDP-N-acetylmuramoyl-L-alanyl-D-glutamate. ATP + UDP-N-acetylmuramoyl-L-alanine + D-Glutamate <=> ADP + Orthophosphate + UDP-N-acetylmuramoyl-L-alanyl-D-glutamate (R02783, EC 6.3.2.9). Catalysed by UDP-N-acetylmuramoylalanine--D-glutamate ligase: murD (PP_1335).
- L-Glutamate <=> D-Glutamate (R00260, EC 5.1.1.3). Catalysed by glutamate racemase: murI (PP_0736).
- L-Serine <=> D-Serine (R00589, EC 5.1.1.10). Catalysed by amino-acid racemase: alr.
- L-Ornithine <=> D-Ornithine (R00672, EC 5.1.1.10). Catalysed by amino-acid racemase: alr.
- D-Phenylalanine => Phenylpyruvate. D-Phenylalanine + H2O + Quinone <=> Phenylpyruvate + Ammonia + Hydroquinone (R01374, EC 1.4.5.1). Catalysed by D-amino-acid dehydrogenase: PP_4311, dadA-I (PP_4434), dadA-II (PP_5270).
- L-Cysteine <=> D-Cysteine (R00903, EC 5.1.1.10). Catalysed by amino-acid racemase: alr.
- LL-2,6-Diaminoheptanedioate <=> meso-2,6-Diaminoheptanedioate (R02735, EC 5.1.1.7). Catalysed by diaminopimelate epimerase: PP_3790, dapF (PP_5228).
- meso-2,6-Diaminoheptanedioate => L-Lysine. meso-2,6-Diaminoheptanedioate <=> L-Lysine + CO2 (R00451, EC 4.1.1.20). Catalysed by diaminopimelate decarboxylase: lysA-I (PP_2077), lysA-II (PP_5227).
- L-Lysine <=> D-Lysine (R00460, EC 5.1.1.10). Catalysed by amino-acid racemase: alr.

Compounds on the reference map, across all species:
Pyruvate; L-Glutamate; 2-Oxoglutarate; Oxaloacetate; Glycine; L-Alanine; L-Lysine; L-Aspartate; L-Arginine; L-Glutamine; L-Serine; L-Methionine; L-Ornithine; L-Phenylalanine; Acetaldehyde; L-Cysteine; D-Alanine; Putrescine; L-Histidine; L-Proline; Phenylpyruvate; L-Threonine; D-Glutamate; D-Aspartate; 5-Aminopentanoate; 2,5-Dioxopentanoate; D-Ornithine; N-Acetyl-L-glutamate; LL-2,6-Diaminoheptanedioate; meso-2,6-Diaminoheptanedioate; UDP-N-acetylmuramoyl-L-alanyl-D-glutamate; D-Lysine; D-Serine; D-Proline; D-Arginine; D-Cysteine; D-Glutamine; D-Threonine; D-Methionine; D-Alanyl-D-alanine; 5-Amino-2-oxopentanoic acid; Hydroxyproline; 4-Methylthio-2-oxobutanoic acid; Bacitracin; Cadaverine; D-Lombricine; 5-Oxo-D-proline; D-Phenylalanine; N-Phospho-D-lombricine; 6-Amino-2-oxohexanoate; 2-Amino-4-oxopentanoic acid; cis-4-Hydroxy-D-proline; 1-Pyrroline-2-carboxylate; 5-Guanidino-2-oxopentanoate; 5-D-Glutamyl-D-glutamyl-peptide; (2R,4S)-2,4-Diaminopentanoate; O-D-Alanyl-poly(ribitol phosphate); 1-Pyrroline-4-hydroxy-2-carboxylate; D-Alanyl-alanyl-poly(glycerolphosphate); (2R,5S)-2,5-Diaminohexanoate; N-Acetyl-D-phenylalanine; 2-Amino-5-oxohexanoate; Linatine; 2-Oxo-4-hydroxy-5-aminovalerate; Pyrrole-2-carboxylate; D-Histidine; Staphylopine; (2S)-2-Amino-4-{[(1R)-1-carboxy-2-(1H-imidazol-4-yl)ethyl]amino}butanoate; N-Acetyl-D-glutamate

Modules complete in this genome:
- Hydroxyproline degradation, trans-4-hydroxy-L-proline => 2-oxoglutarate (M00948)

Related pathways:
- Glycolysis / Gluconeogenesis; Citrate cycle (TCA cycle); Alanine, aspartate and glutamate metabolism; Glycine, serine and threonine metabolism; Cysteine and methionine metabolism; Lysine biosynthesis; Lysine degradation; Arginine and proline metabolism; Histidine metabolism; Phenylalanine metabolism; Peptidoglycan biosynthesis; Pyruvate metabolism
